Thiamine metabolism in Thermincola carboxydiphila
Subsystem of Thermincola_ferriacetica (FreilichLab/Supplementary_methanogenesis), a genome-scale metabolic model of Thermincola carboxydiphila. It holds 7 reactions and 5 genes.
The model file names no subsystems; reactions are grouped by the subsystem or pathway that their identifiers have in BiGG, VMH, KEGG or MetaCyc, so a group may be only a fragment of its pathway.

- ATP + Toxopyrimidine <=> ADP + 4-Amino-5-phosphomethyl-2-methylpyrimidine in the cytosol_0. ATP:4-amino-5-hydroxymethyl-2-methylpyrimidine 5-phosphotransferase (EC 2.7.1.49), encoded by fig_6666666_907786_peg_1595.
- 4-Amino-5-phosphomethyl-2-methylpyrimidine + ATP <=> ADP + 4-Amino-2-methyl-5-diphosphomethylpyrimidine in the cytosol_0. ATP:4-amino-2-methyl-5-phosphomethylpyrimidine phosphotransferase (EC 2.7.4.7), encoded by fig_6666666_907786_peg_1595.
- 4-Methyl-5--2-phosphoethyl-thiazole + H+ + 4-Amino-2-methyl-5-diphosphomethylpyrimidine <=> Thiamine phosphate + PPi in the cytosol_0. 2 methyl 4 amino 5 hydroxymethylpyrimidine diphosphate 4 methyl 5 2 phosphoethyl thiazole 2 methyl 4 aminopyridine 5 methenyltransferase (EC 2.5.1.3), encoded by fig_6666666_907786_peg_1595.
- Thiamine phosphate + ATP <=> ADP + TPP in the cytosol_0. ATP:thiamin-phosphate phosphotransferase (EC 2.7.4.16), encoded by fig_6666666_907786_peg_1598.
- ATP + Thiamin <=> TPP + AMP in the cytosol_0. ATP thiamine diphosphotransferase (EC 2.7.6.2), encoded by fig_6666666_907786_peg_2783.
- 4-Methyl-5--2-hydroxyethyl-thiazole + ATP <=> ADP + 4-Methyl-5--2-phosphoethyl-thiazole in the cytosol_0. ATP:4-methyl-5-(2-hydroxyethyl)-thiazole 2-phosphotransferase (EC 2.7.1.50), encoded by fig_6666666_907786_peg_1597.
- Pyruvate + H+ + Glyceraldehyde3-phosphate => 1-deoxy-D-xylulose5-phosphate + CO2 in the cytosol_0. 1-Deoxy-D-xylulose-5-phosphate pyruvate-lyase (carboxylating) (EC 2.2.1.7), encoded by fig_6666666_907786_peg_438.